2702.472 (emmamglass/bacterialvaginosis_interactions): Metabolism of xenobiotics by cytochrome P450
Organism: Gardnerella vaginalis
19 reactions and 1 gene.
The model file names no subsystems; reactions are grouped by the subsystem or pathway that their identifiers have in BiGG, VMH, KEGG or MetaCyc, so a group may be only a fragment of its pathway.
The model names genes by KEGG entries, such as abs:AZOBR_p1130155. These are probably homologs, not this organism's own genes.

1. glutathione-S-transferase, EC 2.5.1.18
   GSH + 2,3-Epoxyaflatoxin B1 ⇌ Aflatoxin B1exo-8,9-epoxide-GSH  (cytosol)
   Genes: abs:AZOBR_p1130155

2. 1,1-Dichloroethylene-Epoxide:Glutathione S-(Chloroepoxyethyl)Transferase [2-(S-Glutathionyl)Acetyl-Chloride-Forming], EC 2.5.1.18
   2,2-Dichlorooxirane + GSH ⇌ 2-(S-Glutathionyl)acetyl chloride + Cl- + H+  (cytosol)
   Genes: abs:AZOBR_p1130155

3. Trichloroethene:Glutathione S-(1,2-Dichlorovinyl)Transferase, EC 2.5.1.18
   TCE + GSH ⇌ DCVG + H+ + Cl-  (cytosol)
   Genes: abs:AZOBR_p1130155

4. 2-(S-Glutathionyl)Acetyl-Chloride:Glutathione 2-(S-Glutathionyl)Acetyltransferase, EC 2.5.1.18
   GSH + 2-(S-Glutathionyl)acetyl chloride ⇌ 2-(S-Glutathionyl)acetyl glutathione + H+ + Cl-  (cytosol)
   Genes: abs:AZOBR_p1130155

5. Chloroacetyl-Chloride:Glutathione S-Chloroacetyltransferase, EC 2.5.1.18
   Chloroacetyl chloride + GSH ⇌ S-(2-Chloroacetyl)glutathione + H+ + Cl-  (cytosol)
   Genes: abs:AZOBR_p1130155

6. 1-Nitro-5-Hydroxy-6-Glutathionyl-5,6-Dihydronaphthalene Glutathione-Lyase (Epoxide-Forming), EC 2.5.1.18
   1-Nitronaphthalene-5,6-oxide + GSH ⇌ 1-Nitro-5-hydroxy-6-glutathionyl-5,6-dihydronaphthalene  (cytosol)
   Genes: abs:AZOBR_p1130155

7. 1-Nitro-7-Hydroxy-8-Glutathionyl-7,8-Dihydronaphthalene Glutathione-Lyase (Epoxide-Forming), EC 2.5.1.18
   1-Nitronaphthalene-7,8-oxide + GSH ⇌ 1-Nitro-7-hydroxy-8-glutathionyl-7,8-dihydronaphthalene  (cytosol)
   Genes: abs:AZOBR_p1130155

8. 2,3-Dihydro-2-S-Glutathionyl-3-Hydroxy Bromobenzene Glutathione-Lyase (Epoxide-Forming), EC 2.5.1.18
   Bromobenzene-2,3-oxide + GSH ⇌ 2,3-Dihydro-2-S-glutathionyl-3-hydroxy bromobenzene  (cytosol)
   Genes: abs:AZOBR_p1130155

9. 7,8-dihydro-7-hydroxy-8-S-glutathionyl-benzo[a]pyrene hydrolase, EC 2.5.1.18
   Benzo[a]pyrene-cis-7,8-dihydrodiol + GSH ⇌ 7,8-Dihydro-7-hydroxy-8-S-glutathionyl-benzo[a]pyrene + H2O  (cytosol)
   Genes: abs:AZOBR_p1130155

10. (1S)-Hydroxy-(2S)-Glutathionyl-1,2-Dihydronaphthalene Glutathione-Lyase (Epoxide-Forming), EC 2.5.1.18
   (1S,2R)-Naphthalene epoxide + GSH ⇌ (1S)-Hydroxy-(2S)-glutathionyl-1,2-dihydronaphthalene  (cytosol)
   Genes: abs:AZOBR_p1130155

11. S-(2,2-Dichloro-1-Hydroxy)Ethyl-Glutathione 2,2-Dichloroacetaldehyde-Lyase (Glutathione-Forming), EC 2.5.1.18
   2,2-Dichloroacetaldehyde + GSH ⇌ S-(2,2-Dichloro-1-hydroxy)ethyl glutathione  (cytosol)
   Genes: abs:AZOBR_p1130155

12. 4,5-Dihydro-4-Hydroxy-5-S-Glutathionyl-Benzo[A]Pyrene Glutathione-Lyase (Epoxide-Forming), EC 2.5.1.18
   Benzo[a]pyrene-4,5-oxide + GSH ⇌ 4,5-Dihydro-4-hydroxy-5-S-glutathionyl-benzo[a]pyrene  (cytosol)
   Genes: abs:AZOBR_p1130155

13. 2-Bromoacetaldehyde:Glutathione S-(Formylmethyl)Transferase, EC 2.5.1.18
   2-Bromoacetaldehyde + GSH ⇌ HBr + S-(Formylmethyl)glutathione + H+  (cytosol)
   Genes: abs:AZOBR_p1130155

14. 1,2-Dibromoethane:Glutathione Ethylenetransferase, EC 2.5.1.18
   1,2-Dibromoethane + GSH ⇌ Glutathione episulfonium ion + H+ + 2 HBr  (cytosol)
   Genes: abs:AZOBR_p1130155

15. (1R)-Glutathionyl-(2R)-Hydroxy-1,2-Dihydronaphthalene Glutathione-Lyase (Epoxide-Forming), EC 2.5.1.18
   GSH + (1S,2R)-Naphthalene epoxide ⇌ (1R)-Glutathionyl-(2R)-hydroxy-1,2-dihydronaphthalene  (cytosol)
   Genes: abs:AZOBR_p1130155

16. 3,4-Dihydro-3-Hydroxy-4-S-Glutathionyl Bromobenzene Glutathione-Lyase (Epoxide-Forming), EC 2.5.1.18
   Bromobenzene-3,4-oxide + GSH ⇌ 3,4-Dihydro-3-hydroxy-4-S-glutathionyl bromobenzene  (cytosol)
   Genes: abs:AZOBR_p1130155

17. 1-Nitro-5-Glutathionyl-6-Hydroxy-5,6-Dihydronaphthalene Glutathione-Lyase (Epoxide-Forming), EC 2.5.1.18
   GSH + 1-Nitronaphthalene-5,6-oxide ⇌ 1-Nitro-5-glutathionyl-6-hydroxy-5,6-dihydronaphthalene  (cytosol)
   Genes: abs:AZOBR_p1130155

18. (1R)-Hydroxy-(2R)-Glutathionyl-1,2-Dihydronaphthalene Glutathione-Lyase (Epoxide-Forming), EC 2.5.1.18
   (1R,2S)-Naphthalene epoxide + GSH ⇌ (1R)-Hydroxy-(2R)-glutathionyl-1,2-dihydronaphthalene  (cytosol)
   Genes: abs:AZOBR_p1130155

19. 1-Nitro-7-Glutathionyl-8-Hydroxy-7,8-Dihydronaphthalene Glutathione-Lyase (Epoxide-Forming), EC 2.5.1.18
   GSH + 1-Nitronaphthalene-7,8-oxide ⇌ 1-Nitro-7-glutathionyl-8-hydroxy-7,8-dihydronaphthalene  (cytosol)
   Genes: abs:AZOBR_p1130155